A KEGG organism pathway
Organism: Nonlabens sp. MIC269 (Prokaryotes > Bacteria > Bacteroidota > Nonlabens)
Derived from the reference map by orthology, which does not show that the pathway is active here.

## Reaction sequence 1
(1) D-Fructose 6-phosphate <=> D-Mannose 6-phosphate. D-Mannose 6-phosphate <=> D-Fructose 6-phosphate (R00772, EC 5.3.1.8). Catalysed by mannose-6-phosphate isomerase: AAT17_09670.
(2) D-Mannose 6-phosphate <=> D-Mannose 1-phosphate (R01818, EC 5.4.2.8). Catalysed by phosphomannomutase: AAT17_01395.
(3) D-Mannose 1-phosphate <=> GDP-mannose. GTP + D-Mannose 1-phosphate <=> Diphosphate + GDP-mannose (R00885, EC 2.7.7.13). Catalysed by mannose-1-phosphate guanylyltransferase: AAT17_11870.

## Reaction sequence 2 (genes listed for only part of it)
(1) D-Fructose 6-phosphate => D-Glucosamine 6-phosphate. L-Glutamine + D-Fructose 6-phosphate <=> L-Glutamate + D-Glucosamine 6-phosphate (R00768, EC 2.6.1.16). Catalysed by glutamine---fructose-6-phosphate transaminase (isomerizing): AAT17_06890.
(2) D-Glucosamine 6-phosphate <=> alpha-D-Glucosamine 1-phosphate. Reaction R02060. No gene is listed for this step.
(3) alpha-D-Glucosamine 1-phosphate => N-Acetyl-alpha-D-glucosamine 1-phosphate. Reaction R05332. No gene is listed for this step.
(4) N-Acetyl-alpha-D-glucosamine 1-phosphate => UDP-N-acetyl-alpha-D-glucosamine. Reaction R00416. No gene is listed for this step.
(5) UDP-N-acetyl-alpha-D-glucosamine => UDP-N-acetyl-3-(1-carboxyvinyl)-D-glucosamine. Phosphoenolpyruvate + UDP-N-acetyl-alpha-D-glucosamine <=> UDP-N-acetyl-3-(1-carboxyvinyl)-D-glucosamine + Orthophosphate (R00660, EC 2.5.1.7). Catalysed by UDP-N-acetylglucosamine 1-carboxyvinyltransferase: AAT17_12925.
(6) UDP-N-acetyl-3-(1-carboxyvinyl)-D-glucosamine => UDP-N-acetylmuramate. UDP-N-acetylmuramate + NAD+ <=> UDP-N-acetyl-3-(1-carboxyvinyl)-D-glucosamine + NADH + H+ (R03191, EC 1.3.1.98). Catalysed by UDP-N-acetylmuramate dehydrogenase: AAT17_04210. Alternatively: UDP-N-acetylmuramate + NADP+ <=> UDP-N-acetyl-3-(1-carboxyvinyl)-D-glucosamine + NADPH + H+ (R03192, EC 1.3.1.98). Catalysed by UDP-N-acetylmuramate dehydrogenase: AAT17_04210.

## Further reactions
- 1,6-Anhydro-N-acetyl-beta-muramate => N-Acetylmuramic acid 6-phosphate. ATP + 1,6-Anhydro-N-acetyl-beta-muramate + H2O <=> ADP + N-Acetylmuramic acid 6-phosphate (R12755, EC 2.7.1.170). Catalysed by anhydro-N-acetylmuramic acid kinase: AAT17_05085.
- alpha-D-Glucose 6-phosphate <=> D-Glucose 1-phosphate. D-Glucose 1-phosphate <=> alpha-D-Glucose 6-phosphate (R00959, EC 5.4.2.2). Catalysed by phosphoglucomutase: AAT17_02890.
- UDP-glucose => UDP-glucuronate. UDP-glucose + H2O + 2 NAD+ <=> UDP-glucuronate + 2 NADH + 2 H+ (R00286, EC 1.1.1.22). Catalysed by UDPglucose 6-dehydrogenase: AAT17_01980.
- UDP-glucose <=> UDP-alpha-D-galactose (R00291, EC 5.1.3.2). Catalysed by UDP-glucose 4-epimerase: AAT17_05095.
- UDP-N-acetyl-alpha-D-glucosamine <=> UDP-N-acetyl-D-galactosamine (R00418, EC 5.1.3.7). Catalysed by UDP-N-acetylglucosamine/UDP-N-acetyl-alpha-D-glucosaminouronate 4-epimerase: AAT17_01965.
- UDP-N-acetyl-alpha-D-glucosamine <=> UDP-N-acetyl-D-mannosamine (R00420, EC 5.1.3.14). Catalysed by UDP-N-acetylglucosamine 2-epimerase (non-hydrolysing): AAT17_01955.
- Chitobiose => N-Acetyl-D-glucosamine. Chitobiose + H2O <=> 2 N-Acetyl-D-glucosamine (R00022, EC 3.2.1.52). Catalysed by beta-N-acetylhexosaminidase: AAT17_00610; hexosaminidase: AAT17_11740.
- N-Acetylmuramic acid 6-phosphate <=> N-Acetyl-D-glucosamine 6-phosphate. (R)-Lactate + N-Acetyl-D-glucosamine 6-phosphate <=> N-Acetylmuramic acid 6-phosphate + H2O (R08555, EC 4.2.1.126). Catalysed by N-acetylmuramic acid 6-phosphate etherase: AAT17_01815.
- alpha-D-Glucose 6-phosphate <=> beta-D-Fructose 6-phosphate (R02740, EC 5.3.1.9). Catalysed by glucose-6-phosphate isomerase: pgi (AAT17_05945).
- alpha-D-Glucose 6-phosphate <=> D-Fructose 6-phosphate (R13199, EC 5.3.1.9). Catalysed by glucose-6-phosphate isomerase: pgi.
- D-Glucose 1-phosphate => dTDP-glucose. dTTP + D-Glucose 1-phosphate <=> Diphosphate + dTDP-glucose (R02328, EC 2.7.7.24). Catalysed by glucose-1-phosphate thymidylyltransferase: AAT17_01970, AAT17_08035.
- D-Fructose => D-Fructose 6-phosphate. ATP + D-Fructose <=> ADP + D-Fructose 6-phosphate (R00760, EC 2.7.1.4). Catalysed by fructokinase: AAT17_08855.

The pathway described above: Amino sugar and nucleotide sugar metabolism - Nonlabens sp. MIC269
KEGG pathway nom00520
Class: Metabolism > Glycan biosynthesis and metabolism

## Modules complete in this genome
- GDP-Man biosynthesis, Fru-6P => GDP-Man (M01000)
